Exchange and demand reactions in Haemophilus influenzae CGSHiCZ412602
Subsystem of 1295140.4 (emmamglass/PATHGENN), a genome-scale metabolic model of Haemophilus influenzae CGSHiCZ412602. It holds 50 reactions.

Boundary reactions, extracellular, both ways: L-Phenylalanine; Riboflavin; BIOT; Nicotinamide; Na+; Co2+; Deoxycytidine; Mg; Pyridoxol; Adenosine; L-Glutamate; PAN; L-Threonine; Phosphate; Thiamin; Citrate; Fe2+; L-Proline; Folate; Oxaloacetate; Tetrathionate; Cl-; L-Leucine; K+; Mn2+; D-Fructose; Guanosine; Ca2+; L-Valine; Citrulline; L-Histidine; L-Tryptophan; L-Methionine; H+; H2O; Sulfite; methymenaquinol 7; L-Alanine; L-Arginine; L-Asparagine; L-Aspartate; L-Cysteine; L-Glutamine; Glycine; L-Isoleucine; L-Lysine; L-Serine; L-Tyrosine; D-Glucose.

Boundary reactions, cytosol, leaves the system: Biomass.